# Cardiolipin Biosynthesis CL(22:5(7Z,10Z,13Z,16Z,19Z)/14:0/20:5(5Z,8Z,11Z,14Z,17Z)/20:4(5Z,8Z,11Z,14Z)) (SMP0673734)

Organism: Rattus norvegicus
Category: Metabolite Pathway / Metabolic

## Description
Cardiolipin (CL) is an important component of the inner mitochondrial membrane where it constitutes about 20% of the total lipid composition. It is essential for the optimal function of numerous enzymes that are involved in mitochondrial energy metabolism (Wikipedia). Cardiolipin biosynthesis occurs mainly in the mitochondria, but there also exists an alternative synthesis route for CDP-diacylglycerol that takes place in the endoplasmic reticulum. This second route may supplement this pathway. All membrane-localized enzymes are coloured dark green in the image. First, dihydroxyacetone phosphate (or glycerone phosphate) from glycolysis is used by the cytosolic enzyme glycerol-3-phosphate dehydrogenase [NAD(+)] to synthesize sn-glycerol 3-phosphate. Second, the mitochondrial outer membrane enzyme glycerol-3-phosphate acyltransferase esterifies an acyl-group to the sn-1 position of sn-glycerol 3-phosphate to form 1-acyl-sn-glycerol 3-phosphate (lysophosphatidic acid or LPA). Third, the enzyme 1-acyl-sn-glycerol-3-phosphate acyltransferase converts LPA into phosphatidic acid (PA or 1,2-diacyl-sn-glycerol 3-phosphate) by esterifying an acyl-group to the sn-2 position of the glycerol backbone. PA is then transferred to the inner mitochondrial membrane to continue cardiolipin synthesis. Fourth, magnesium-dependent phosphatidate cytidylyltransferase catalyzes the conversion of PA into CDP-diacylglycerol. Fifth, CDP-diacylglycerol--glycerol-3-phosphate 3-phosphatidyltransferase synthesizes phosphatidylglycerophosphate (PGP). Sixth, phosphatidylglycerophosphatase and protein-tyrosine phosphatase dephosphorylates PGP to form phosphatidylglycerol (PG). Last, cardiolipin synthase catalyzes the synthesis of cardiolipin by transferring a phosphatidyl group from a second CDP-diacylglycerol to PG. It requires a divalent metal cation cofactor.

## References
PMID 15057822, PMID 22673903, PMID 15489334, PMID 15632090